Cysteine Metabolism in an organism or community that the file does not name
Subsystem of SRR9222274.asm1 (Gibbons-Lab/2021_microbiome_course_data), a genome-scale metabolic model of an organism or community that the file does not name. It holds 13 reactions and 8 genes.
The model file names no subsystems; reactions are grouped by the subsystem or pathway that their identifiers have in BiGG, VMH, KEGG or MetaCyc, so a group may be only a fragment of its pathway.

1. 3-sulfino-alanine transaminase (irreversible) (3SALATAi), EC 2.6.1.1
   3-Sulfino-L-alanine + 2-Oxoglutarate + H+ <-> 3-Sulfinopyruvate + L-Glutamate  (cytosol)
   Genes: k141_180_64
   MetaNetX MNXR94980

2. Alanyl aminopeptidase (cys-gly) (AMPTASECG), EC 3.4.11.1, 3.4.11.2, 3.4.11.23, 3.4.13.-, 3.4.13.18
   Cys Gly + H2O -> L-Cysteine + Glycine  (cytosol)
   Genes: k141_177_17 or k141_83_62
   Rhea 28783, 28784; KEGG R00899; MetaNetX MNXR95828

3. Cysteine Desulfhydrase (CYSDS), EC 4.4.1.1, 4.4.1.28, 4.4.1.8
   L-Cysteine + H2O -> Hydrogen sulfide + Ammonium + Pyruvate  (cytosol)
   Genes: k141_101_64
   Rhea 24931, 24932; KEGG R00782; MetaNetX MNXR96994

4. Cysteine synthase (CYSS), EC 2.5.1.47, 2.5.1.65
   O-Acetyl-L-serine + Hydrogen sulfide -> Acetate + L-Cysteine + H+  (cytosol)
   Genes: k141_101_64 or k141_83_95
   Rhea 14829, 14830; KEGG R00897; MetaNetX MNXR97007

5. Cysteine desulfurase (CYSDSF)
   L-Cysteine <-> L-Alanine + Sulfur  (cytosol)
   Genes: k141_83_62
   MetaNetX MNXR138195

6. Cysteine transaminase (CYSTA), EC 2.6.1.1, 2.6.1.3
   2-Oxoglutarate + L-Cysteine -> L-Glutamate + Mercaptopyruvate  (cytosol)
   Genes: k141_180_64
   Rhea 17441, 17442; KEGG R00895, R00896; MetaNetX MNXR96990

7. Cysteine synthase (CYSS_2), EC 2.5.1.47, 2.5.1.65
   O-Acetyl-L-serine + Hydrogen sulfide -> Acetate + L-Cysteine + H+  (cytosol)
   Genes: k141_83_95
   Rhea 14829, 14830; KEGG R00897; MetaNetX MNXR97007

8. ASPA2
   3-Sulfino-L-alanine + 2-Oxoglutarate + H+ -> 3-Sulfinopyruvate + L-Glutamate  (cytosol)
   Genes: k141_180_64

9. Serine O-acetyltransferase (SERAT), EC 2.3.1.30
   Acetyl-CoA + L-Serine <-> O-Acetyl-L-serine + CoA  (cytosol)
   Genes: k141_20_14
   Rhea 24560, 24561; KEGG R00586; MetaNetX MNXR104275

10. Cysteine synthase  Thiosulfate (AHSERL4), EC 2.5.1.47, 2.5.1.49, 4.2.99.8
   O-Acetyl-L-serine + Reduced thioredoxin + Thiosulfate -> Acetate + L-Cysteine + H+ + Sulfite + Oxidized thioredoxin  (cytosol)
   Genes: k141_101_64 or k141_83_95
   KEGG R04859; MetaNetX MNXR95636

11. Sulfite reductase (NADPH2) (SULR), EC 1.8.1.2
   5 H+ + 3 NADPH + Sulfite -> 3 H2O + Hydrogen sulfide + 3 NADP+  (cytosol)
   Genes: k141_129_65
   Rhea 13801, 13802; KEGG R00858; MetaNetX MNXR104650

12. O-acetyl-L-serine sulfhydrylase (SLCYSS), EC 2.5.1.47
   O-Acetyl-L-serine + Thiosulfate -> Acetate + S-Sulfo-L-cysteine  (cytosol)
   Genes: k141_101_47 or k141_83_95
   Rhea 30891, 30892; KEGG R03132; MetaNetX MNXR95415

13. S-sulfo-L-cysteine sulfite lyase (SCYSSL)
   2 Reduced glutathione + S-Sulfo-L-cysteine -> L-Cysteine + Oxidized glutathione + H+ + Sulfite  (cytosol)
   MetaNetX MNXR104299